Metabolic pathways - Malaciobacter halophilus (part 2 of 6)
KEGG pathway ahs01100
Organism: Malaciobacter halophilus (Prokaryotes > Bacteria > Campylobacterota > Malaciobacter)
Genes are placed on KEGG's reference pathway by orthology. The organism may not use every step.

PreQ1 biosynthesis, GTP => 7-Aminomethyl-7-deazaguanine (module M00988, complete in this genome):
(4) 2,5-Diamino-6-(5'-triphosphoryl-3',4'-trihydroxy-2'-oxopentyl)-amino-4-oxopyrimidine <=> 7,8-Dihydroneopterin 3'-triphosphate. 7,8-Dihydroneopterin 3'-triphosphate + H2O <=> 2,5-Diamino-6-(5'-triphosphoryl-3',4'-trihydroxy-2'-oxopentyl)-amino-4-oxopyrimidine (R04639, EC 3.5.4.16). Catalysed by GTP cyclohydrolase IA: folE; GTP cyclohydrolase I: AHALO_2170.
(5) 7,8-Dihydroneopterin 3'-triphosphate <=> 6-Carboxy-5,6,7,8-tetrahydropterin. 7,8-Dihydroneopterin 3'-triphosphate + H2O <=> 6-Carboxy-5,6,7,8-tetrahydropterin + Acetaldehyde + Triphosphate (R09959, EC 4.1.2.50). Catalysed by 6-pyruvoyltetrahydropterin/6-carboxytetrahydropterin synthase: queD (AHALO_0333).
(6) 6-Carboxy-5,6,7,8-tetrahydropterin <=> 7-Carboxy-7-carbaguanine. 6-Carboxy-5,6,7,8-tetrahydropterin <=> 7-Carboxy-7-carbaguanine + Ammonia (R10002, EC 4.3.99.3). Catalysed by 7-carboxy-7-deazaguanine synthase: queE (AHALO_0332).
(7) 7-Carboxy-7-carbaguanine <=> 7-Cyano-7-carbaguanine. 2 ATP + Ammonia + 7-Carboxy-7-carbaguanine <=> 2 AMP + 2 Diphosphate + 7-Cyano-7-carbaguanine (R09978, EC 6.3.4.20). Catalysed by 7-cyano-7-deazaguanine synthase: queC (AHALO_0334).
(8) 7-Cyano-7-carbaguanine <=> 7-Aminomethyl-7-carbaguanine. 7-Aminomethyl-7-carbaguanine + 2 NADP+ <=> 7-Cyano-7-carbaguanine + 2 NADPH + 2 H+ (R07605, EC 1.7.1.13). Catalysed by 7-cyano-7-deazaguanine reductase: queF (AHALO_0010).

Shikimate pathway, phosphoenolpyruvate + erythrose-4P => chorismate (module M00022, complete in this genome):
(1) Phosphoenolpyruvate + D-Erythrose 4-phosphate <=> 2-Dehydro-3-deoxy-D-arabino-heptonate 7-phosphate. Phosphoenolpyruvate + D-Erythrose 4-phosphate + H2O <=> 2-Dehydro-3-deoxy-D-arabino-heptonate 7-phosphate + Orthophosphate (R01826, EC 2.5.1.54). Catalysed by 3-deoxy-7-phosphoheptulonate synthase: aroG (AHALO_2409).
(2) 2-Dehydro-3-deoxy-D-arabino-heptonate 7-phosphate <=> 3-Dehydroquinate. 2-Dehydro-3-deoxy-D-arabino-heptonate 7-phosphate <=> 3-Dehydroquinate + Orthophosphate (R03083, EC 4.2.3.4). Catalysed by 3-dehydroquinate synthase: aroB (AHALO_1197).
(3) 3-Dehydroquinate <=> 3-Dehydroshikimate. 3-Dehydroquinate <=> 3-Dehydroshikimate + H2O (R03084, EC 4.2.1.10). Catalysed by 3-dehydroquinate dehydratase II: aroD (AHALO_0560).
(4) 3-Dehydroshikimate <=> Shikimate. Shikimate + NADP+ <=> 3-Dehydroshikimate + NADPH + H+ (R02413, EC 1.1.1.25). Catalysed by shikimate dehydrogenase: aroE (AHALO_1504).
(5) Shikimate <=> Shikimate 3-phosphate. ATP + Shikimate <=> ADP + Shikimate 3-phosphate (R02412, EC 2.7.1.71). Catalysed by shikimate kinase: aroK (AHALO_0445).
(6) Shikimate 3-phosphate <=> 5-O-(1-Carboxyvinyl)-3-phosphoshikimate. Phosphoenolpyruvate + Shikimate 3-phosphate <=> Orthophosphate + 5-O-(1-Carboxyvinyl)-3-phosphoshikimate (R03460, EC 2.5.1.19). Catalysed by 3-phosphoshikimate 1-carboxyvinyltransferase: aroA (AHALO_0323).
(7) 5-O-(1-Carboxyvinyl)-3-phosphoshikimate <=> Chorismate. 5-O-(1-Carboxyvinyl)-3-phosphoshikimate <=> Chorismate + Orthophosphate (R01714, EC 4.2.3.5). Catalysed by chorismate synthase: aroC (AHALO_1988).

Citrate cycle, first carbon oxidation, oxaloacetate => 2-oxoglutarate (module M00010, complete in this genome):
(1) Oxaloacetate + Acetyl-CoA <=> Citrate. Citrate + CoA <=> Acetyl-CoA + H2O + Oxaloacetate (R00351, EC 2.3.3.1, 2.3.3.5). Catalysed by citrate synthase: gltA (AHALO_2283); 2-methylcitrate synthase: prpC (AHALO_2328).
(2) Citrate <=> Isocitrate. Citrate <=> cis-Aconitate + H2O (R01325, EC 4.2.1.3). Catalysed by aconitate hydratase 2 / 2-methylisocitrate dehydratase: acnB (AHALO_1101). Then: Isocitrate <=> cis-Aconitate + H2O (R01900, EC 4.2.1.3). Catalysed by aconitate hydratase 2 / 2-methylisocitrate dehydratase: acnB. Alternatively: Citrate <=> Isocitrate (R01324, EC 4.2.1.3). Catalysed by aconitate hydratase 2 / 2-methylisocitrate dehydratase: acnB.
(3) Isocitrate <=> 2-Oxoglutarate. Isocitrate + NADP+ <=> Oxalosuccinate + NADPH + H+ (R01899, EC 1.1.1.42). Catalysed by isocitrate dehydrogenase: icd (AHALO_1594). Then: Oxalosuccinate <=> 2-Oxoglutarate + CO2 (R00268, EC 1.1.1.42). Catalysed by isocitrate dehydrogenase: icd. Alternatively: Isocitrate + NADP+ <=> 2-Oxoglutarate + CO2 + NADPH + H+ (R00267, EC 1.1.1.42). Catalysed by isocitrate dehydrogenase: icd.

UDP-MurNAc biosynthesis, Fru-6P => UDP-MurNAc (module M00995, complete in this genome):
(1) D-Fructose 6-phosphate <=> D-Glucosamine 6-phosphate. L-Glutamine + D-Fructose 6-phosphate <=> L-Glutamate + D-Glucosamine 6-phosphate (R00768, EC 2.6.1.16). Catalysed by glutamine---fructose-6-phosphate transaminase (isomerizing): glmS (AHALO_0524).
(2) D-Glucosamine 6-phosphate <=> alpha-D-Glucosamine 1-phosphate. alpha-D-Glucosamine 1-phosphate <=> D-Glucosamine 6-phosphate (R02060, EC 5.4.2.10). Catalysed by phosphoglucosamine mutase: glmM (AHALO_0194).
(3) alpha-D-Glucosamine 1-phosphate <=> N-Acetyl-alpha-D-glucosamine 1-phosphate. Acetyl-CoA + alpha-D-Glucosamine 1-phosphate <=> CoA + N-Acetyl-alpha-D-glucosamine 1-phosphate (R05332, EC 2.3.1.157). Catalysed by bifunctional UDP-N-acetylglucosamine pyrophosphorylase / glucosamine-1-phosphate N-acetyltransferase: glmU (AHALO_2536).
(4) N-Acetyl-alpha-D-glucosamine 1-phosphate <=> UDP-N-acetyl-alpha-D-glucosamine. UTP + N-Acetyl-alpha-D-glucosamine 1-phosphate <=> Diphosphate + UDP-N-acetyl-alpha-D-glucosamine (R00416, EC 2.7.7.23). Catalysed by bifunctional UDP-N-acetylglucosamine pyrophosphorylase / glucosamine-1-phosphate N-acetyltransferase: glmU.
(5) UDP-N-acetyl-alpha-D-glucosamine <=> UDP-N-acetyl-3-(1-carboxyvinyl)-D-glucosamine. Phosphoenolpyruvate + UDP-N-acetyl-alpha-D-glucosamine <=> UDP-N-acetyl-3-(1-carboxyvinyl)-D-glucosamine + Orthophosphate (R00660, EC 2.5.1.7). Catalysed by UDP-N-acetylglucosamine 1-carboxyvinyltransferase: murA (AHALO_1938).
(6) UDP-N-acetyl-3-(1-carboxyvinyl)-D-glucosamine <=> UDP-N-acetylmuramate. UDP-N-acetylmuramate + NAD+ <=> UDP-N-acetyl-3-(1-carboxyvinyl)-D-glucosamine + NADH + H+ (R03191, EC 1.3.1.98). Catalysed by UDP-N-acetylmuramate dehydrogenase: murB (AHALO_2581). Alternatively: UDP-N-acetylmuramate + NADP+ <=> UDP-N-acetyl-3-(1-carboxyvinyl)-D-glucosamine + NADPH + H+ (R03192, EC 1.3.1.98). Catalysed by UDP-N-acetylmuramate dehydrogenase: murB.

Tryptophan biosynthesis, chorismate => tryptophan (module M00023, complete in this genome):
(1) Chorismate <=> Anthranilate. Chorismate + Ammonia <=> Anthranilate + Pyruvate + H2O (R00985, EC 4.1.3.27). Catalysed by anthranilate synthase component I: trpE (AHALO_0789); anthranilate synthase component II: trpG (AHALO_2253). Alternatively: Chorismate + L-Glutamine <=> Anthranilate + Pyruvate + L-Glutamate (R00986, EC 4.1.3.27). Catalysed by anthranilate synthase component I: trpE; anthranilate synthase component II: trpG.
(2) Anthranilate <=> N-(5-Phospho-D-ribosyl)anthranilate. N-(5-Phospho-D-ribosyl)anthranilate + Diphosphate <=> Anthranilate + 5-Phospho-alpha-D-ribose 1-diphosphate (R01073, EC 2.4.2.18). Catalysed by anthranilate phosphoribosyltransferase: trpD (AHALO_1311).
(3) N-(5-Phospho-D-ribosyl)anthranilate <=> 1-(2-Carboxyphenylamino)-1-deoxy-D-ribulose 5-phosphate (R03509, EC 5.3.1.24). Catalysed by phosphoribosylanthranilate isomerase: trpF (AHALO_1799).
(4) 1-(2-Carboxyphenylamino)-1-deoxy-D-ribulose 5-phosphate <=> Indoleglycerol phosphate. 1-(2-Carboxyphenylamino)-1-deoxy-D-ribulose 5-phosphate <=> Indoleglycerol phosphate + CO2 + H2O (R03508, EC 4.1.1.48). Catalysed by indole-3-glycerol phosphate synthase: trpC (AHALO_1787).
(5) Indoleglycerol phosphate <=> L-Tryptophan. L-Serine + Indoleglycerol phosphate <=> L-Tryptophan + D-Glyceraldehyde 3-phosphate + H2O (R02722, EC 4.2.1.20). Catalysed by tryptophan synthase alpha chain: trpA (AHALO_2102); tryptophan synthase beta chain: trpB1 (AHALO_0808), trpB2 (AHALO_1293).

Ornithine biosynthesis, glutamate => ornithine (module M00028, complete in this genome):
(1) L-Glutamate <=> N-Acetyl-L-glutamate. Acetyl-CoA + L-Glutamate <=> CoA + N-Acetyl-L-glutamate (R00259, EC 2.3.1.1). Catalysed by amino-acid N-acetyltransferase: AHALO_1620; glutamate N-acetyltransferase / amino-acid N-acetyltransferase: argJ (AHALO_1862).
(2) N-Acetyl-L-glutamate <=> N-Acetyl-L-glutamate 5-phosphate. ATP + N-Acetyl-L-glutamate <=> ADP + N-Acetyl-L-glutamate 5-phosphate (R02649, EC 2.7.2.8). Catalysed by acetylglutamate kinase: argB (AHALO_0343).
(3) N-Acetyl-L-glutamate 5-phosphate <=> N-Acetyl-L-glutamate 5-semialdehyde. N-Acetyl-L-glutamate 5-semialdehyde + Orthophosphate + NADP+ <=> N-Acetyl-L-glutamate 5-phosphate + NADPH + H+ (R03443, EC 1.2.1.38). Catalysed by N-acetyl-gamma-glutamyl-phosphate reductase: argC (AHALO_0760).
(4) N-Acetyl-L-glutamate 5-semialdehyde <=> N-Acetylornithine. N-Acetylornithine + 2-Oxoglutarate <=> N-Acetyl-L-glutamate 5-semialdehyde + L-Glutamate (R02283, EC 2.6.1.11). Catalysed by acetylornithine/N-succinyldiaminopimelate aminotransferase: argD.
(5) N-Acetylornithine <=> L-Ornithine. N-Acetylornithine + L-Glutamate <=> L-Ornithine + N-Acetyl-L-glutamate (R02282, EC 2.3.1.35). Catalysed by glutamate N-acetyltransferase / amino-acid N-acetyltransferase: argJ.

Guanine ribonucleotide biosynthesis, IMP => GDP,GTP (module M00050, complete in this genome):
(1) IMP <=> Xanthosine 5'-phosphate. IMP + NAD+ + H2O <=> Xanthosine 5'-phosphate + NADH + H+ (R01130, EC 1.1.1.205). Catalysed by IMP dehydrogenase: guaB (AHALO_1159).
(2) Xanthosine 5'-phosphate <=> GMP. ATP + Xanthosine 5'-phosphate + Ammonia <=> AMP + Diphosphate + GMP (R01230, EC 6.3.5.2). Catalysed by GMP synthase (glutamine-hydrolysing): guaA (AHALO_1721). Alternatively: ATP + Xanthosine 5'-phosphate + L-Glutamine + H2O <=> AMP + Diphosphate + GMP + L-Glutamate (R01231, EC 6.3.5.2). Catalysed by GMP synthase (glutamine-hydrolysing): guaA.
(3) GMP <=> GDP. ATP + GMP <=> ADP + GDP (R00332, EC 2.7.4.8). Catalysed by guanylate kinase: gmk (AHALO_0607).
(4) GDP <=> GTP. ATP + GDP <=> ADP + GTP (R00330, EC 2.7.4.6). Catalysed by nucleoside-diphosphate kinase: ndk.

Pyrimidine ribonucleotide biosynthesis, UMP => UDP/UTP,CDP/CTP (module M00052, complete in this genome):
(1) UMP <=> UDP. ATP + UMP <=> ADP + UDP (R00158, EC 2.7.4.22). Catalysed by uridylate kinase: pyrH (AHALO_0785).
(2) UDP <=> UTP. ATP + UDP <=> ADP + UTP (R00156, EC 2.7.4.6). Catalysed by nucleoside-diphosphate kinase: ndk.
(3) UTP <=> CTP. ATP + UTP + Ammonia <=> ADP + Orthophosphate + CTP (R00571, EC 6.3.4.2). Catalysed by CTP synthase: pyrG (AHALO_2641). Alternatively: ATP + UTP + L-Glutamine + H2O <=> ADP + Orthophosphate + CTP + L-Glutamate (R00573, EC 6.3.4.2). Catalysed by CTP synthase: pyrG.
(4) CTP <=> CDP. ATP + CDP <=> ADP + CTP (R00570, EC 2.7.4.6). Catalysed by nucleoside-diphosphate kinase: ndk.

Ectoine biosynthesis, aspartate => ectoine (module M00033, complete in this genome):
(1) L-Aspartate <=> 4-Phospho-L-aspartate. Reaction R00480 (lysC, AHALO_1557), as in step 1 of module M00016.
(2) 4-Phospho-L-aspartate <=> L-Aspartate 4-semialdehyde. Reaction R02291 (asd), as in step 2 of module M00016.
(3) L-Aspartate 4-semialdehyde <=> L-2,4-Diaminobutanoate. L-Glutamate + L-Aspartate 4-semialdehyde <=> 2-Oxoglutarate + L-2,4-Diaminobutanoate (R06977, EC 2.6.1.76). Catalysed by diaminobutyrate-2-oxoglutarate transaminase: ectB (AHALO_1553), gabT (AHALO_1643).
(4) L-2,4-Diaminobutanoate <=> N(gamma)-Acetyldiaminobutyrate. L-2,4-Diaminobutanoate + Acetyl-CoA <=> N(gamma)-Acetyldiaminobutyrate + CoA (R06978, EC 2.3.1.178). Catalysed by L-2,4-diaminobutyric acid acetyltransferase: ectA (AHALO_1552).
(5) N(gamma)-Acetyldiaminobutyrate <=> Ectoine. N(gamma)-Acetyldiaminobutyrate <=> H2O + Ectoine (R06979, EC 4.2.1.108). Catalysed by L-ectoine synthase: ectC (AHALO_1554).

ADP-LDmanHep biosynthesis, sedoheptulose-7P => ADP-LDmanHep (module M00064, complete in this genome):
(1) Sedoheptulose 7-phosphate <=> D-glycero-beta-D-manno-Heptose 7-phosphate (R05645, EC 5.3.1.28). Catalysed by D-sedoheptulose 7-phosphate isomerase: gmhA (AHALO_1866), AHALO_2550.
(2) D-glycero-beta-D-manno-Heptose 7-phosphate <=> D-glycero-beta-D-manno-Heptose 1,7-bisphosphate. ATP + D-glycero-beta-D-manno-Heptose 7-phosphate <=> ADP + D-glycero-beta-D-manno-Heptose 1,7-bisphosphate (R05646, EC 2.7.1.167). Catalysed by D-beta-D-heptose 7-phosphate kinase / D-beta-D-heptose 1-phosphate adenosyltransferase: waaE (AHALO_0805).
(3) D-glycero-beta-D-manno-Heptose 1,7-bisphosphate <=> D-glycero-beta-D-manno-Heptose 1-phosphate. D-glycero-beta-D-manno-Heptose 1,7-bisphosphate + H2O <=> D-glycero-beta-D-manno-Heptose 1-phosphate + Orthophosphate (R05647, EC 3.1.3.82). Catalysed by D-glycero-D-manno-heptose 1,7-bisphosphate phosphatase: gmhB (AHALO_0801).
(4) D-glycero-beta-D-manno-Heptose 1-phosphate <=> ADP-D-glycero-beta-D-manno-heptose. ATP + D-glycero-beta-D-manno-Heptose 1-phosphate <=> Diphosphate + ADP-D-glycero-beta-D-manno-heptose (R05644, EC 2.7.7.70). Catalysed by D-beta-D-heptose 7-phosphate kinase / D-beta-D-heptose 1-phosphate adenosyltransferase: waaE.
(5) ADP-D-glycero-beta-D-manno-heptose <=> ADP-L-glycero-beta-D-manno-heptose (R05176, EC 5.1.3.20). Catalysed by ADP-L-glycero-D-manno-heptose 6-epimerase: waaD (AHALO_0804).

NAD biosynthesis, aspartate => quinolinate => NAD (module M00115, complete in this genome):
(1) L-Aspartate <=> Iminoaspartate. L-Aspartate + Oxygen <=> Iminoaspartate + Hydrogen peroxide (R00481, EC 1.4.3.16). Catalysed by L-aspartate oxidase: nadB (AHALO_1723).
(2) Iminoaspartate <=> Quinolinate. Quinolinate + 2 H2O + Orthophosphate <=> Iminoaspartate + Glycerone phosphate (R04292, EC 2.5.1.72). Catalysed by quinolinate synthase: nadA (AHALO_0307).
(3) Quinolinate <=> Nicotinate D-ribonucleotide. Nicotinate D-ribonucleotide + Diphosphate + CO2 <=> Quinolinate + 5-Phospho-alpha-D-ribose 1-diphosphate (R03348, EC 2.4.2.19). Catalysed by nicotinate-nucleotide pyrophosphorylase (carboxylating): nadC (AHALO_0308).
(4) Nicotinate D-ribonucleotide <=> Deamino-NAD+. ATP + Nicotinate D-ribonucleotide <=> Diphosphate + Deamino-NAD+ (R03005, EC 2.7.7.18). Catalysed by nicotinate-nucleotide adenylyltransferase: nadD_rsfS (AHALO_0259).
(5) Deamino-NAD+ <=> NAD+. ATP + Deamino-NAD+ + Ammonia <=> AMP + Diphosphate + NAD+ (R00189, EC 6.3.1.5). Catalysed by NAD+ synthase: nadE (AHALO_1516).

Pantothenate biosynthesis, valine/L-aspartate => pantothenate (module M00119, complete in this genome):
(1) L-Valine <=> 3-Methyl-2-oxobutanoic acid. Reaction R01214 (ilvE), as in step 5 of module M00019.
(2) 3-Methyl-2-oxobutanoic acid <=> 2-Dehydropantoate. 5,10-Methylenetetrahydrofolate + 3-Methyl-2-oxobutanoic acid + H2O <=> Tetrahydrofolate + 2-Dehydropantoate (R01226, EC 2.1.2.11). Catalysed by 3-methyl-2-oxobutanoate hydroxymethyltransferase: panB (AHALO_2103).
(3) 2-Dehydropantoate <=> (R)-Pantoate. (R)-Pantoate + NADP+ <=> 2-Dehydropantoate + NADPH + H+ (R02472, EC 1.1.1.169). Catalysed by 2-dehydropantoate 2-reductase: panE (AHALO_0272).
(4) New starting compound: L-Aspartate <=> beta-Alanine. L-Aspartate <=> beta-Alanine + CO2 (R00489, EC 4.1.1.11). Catalysed by aspartate 1-decarboxylase: panD (AHALO_0512), AHALO_2629.
(5) (R)-Pantoate + beta-Alanine <=> Pantothenate. ATP + (R)-Pantoate + beta-Alanine <=> AMP + Diphosphate + Pantothenate (R02473, EC 6.3.2.1). Catalysed by pantoate--beta-alanine ligase: panC (AHALO_2416).

Pentose phosphate pathway, non-oxidative phase, fructose-6P => ribose-5P (module M00007, complete in this genome):
(1) D-Fructose 6-phosphate + D-Glyceraldehyde 3-phosphate <=> D-Erythrose 4-phosphate + D-Xylulose 5-phosphate (R01067, EC 2.2.1.1). Catalysed by transketolase: tkt (AHALO_2470), AHALO_2567, AHALO_2568.
(2) D-Erythrose 4-phosphate + D-Fructose 6-phosphate <=> Sedoheptulose 7-phosphate + D-Glyceraldehyde 3-phosphate. Sedoheptulose 7-phosphate + D-Glyceraldehyde 3-phosphate <=> D-Erythrose 4-phosphate + D-Fructose 6-phosphate (R08575, EC 2.2.1.2). Catalysed by transaldolase: tal (AHALO_2410).
(3) Sedoheptulose 7-phosphate + D-Glyceraldehyde 3-phosphate <=> D-Ribose 5-phosphate + D-Xylulose 5-phosphate (R01641, EC 2.2.1.1). Catalysed by transketolase: tkt, AHALO_2567, AHALO_2568.
(4) D-Xylulose 5-phosphate <=> D-Ribulose 5-phosphate. D-Ribulose 5-phosphate <=> D-Xylulose 5-phosphate (R01529, EC 5.1.3.1). Catalysed by ribulose-phosphate 3-epimerase: rpe (AHALO_1801).
(5) D-Ribulose 5-phosphate <=> D-Ribose 5-phosphate. D-Ribose 5-phosphate <=> D-Ribulose 5-phosphate (R01056, EC 5.3.1.6). Catalysed by ribose 5-phosphate isomerase B: rpiB (AHALO_0772).

Coenzyme A biosynthesis, pantothenate => CoA (module M00120, complete in this genome):
(1) Pantothenate <=> D-4'-Phosphopantothenate. ATP + Pantothenate <=> ADP + D-4'-Phosphopantothenate (R03018, EC 2.7.1.33). Catalysed by type III pantothenate kinase: coaX (AHALO_0364).
(2) D-4'-Phosphopantothenate <=> (R)-4'-Phosphopantothenoyl-L-cysteine. CTP + D-4'-Phosphopantothenate + L-Cysteine <=> CMP + Diphosphate + (R)-4'-Phosphopantothenoyl-L-cysteine (R04231, EC 6.3.2.5). Catalysed by phosphopantothenoylcysteine decarboxylase / phosphopantothenate---cysteine ligase: dfp (AHALO_2535).
(3) (R)-4'-Phosphopantothenoyl-L-cysteine <=> Pantetheine 4'-phosphate. (R)-4'-Phosphopantothenoyl-L-cysteine <=> Pantetheine 4'-phosphate + CO2 (R03269, EC 4.1.1.36). Catalysed by phosphopantothenoylcysteine decarboxylase / phosphopantothenate---cysteine ligase: dfp.
(4) Pantetheine 4'-phosphate <=> Dephospho-CoA. ATP + Pantetheine 4'-phosphate <=> Diphosphate + Dephospho-CoA (R03035, EC 2.7.7.3). Catalysed by pantetheine-phosphate adenylyltransferase: coaD (AHALO_1635).
(5) Dephospho-CoA <=> CoA. ATP + Dephospho-CoA <=> ADP + CoA (R00130, EC 2.7.1.24). Catalysed by dephospho-CoA kinase: coaE (AHALO_0138).

Biotin biosynthesis, pimeloyl-ACP/CoA => biotin (module M00123, complete in this genome):
(1) Pimeloyl-[acyl-carrier protein] <=> 8-Amino-7-oxononanoate. Pimeloyl-[acyl-carrier protein] + L-Alanine <=> 8-Amino-7-oxononanoate + Acyl-carrier protein + CO2 (R10124, EC 2.3.1.47). Catalysed by 8-amino-7-oxononanoate synthase: bioF (AHALO_2372).
(2) New starting compound: Pimeloyl-CoA <=> 8-Amino-7-oxononanoate. Pimeloyl-CoA + L-Alanine <=> 8-Amino-7-oxononanoate + CoA + CO2 (R03210, EC 2.3.1.47). Catalysed by 8-amino-7-oxononanoate synthase: bioF.
(3) 8-Amino-7-oxononanoate <=> 7,8-Diaminononanoate. S-Adenosyl-L-methionine + 8-Amino-7-oxononanoate <=> S-Adenosyl-4-methylthio-2-oxobutanoate + 7,8-Diaminononanoate (R03231, EC 2.6.1.62). Catalysed by adenosylmethionine---8-amino-7-oxononanoate aminotransferase: bioA (AHALO_2010).
(4) 7,8-Diaminononanoate <=> Dethiobiotin. ATP + 7,8-Diaminononanoate + CO2 <=> ADP + Orthophosphate + Dethiobiotin (R03182, EC 6.3.3.3). Catalysed by dethiobiotin synthetase: bioD (AHALO_2122).
(5) Dethiobiotin <=> Biotin. Dethiobiotin + Sulfur donor + 2 S-Adenosyl-L-methionine + 2 e- + 2 H+ <=> Biotin + 2 L-Methionine + 2 5'-Deoxyadenosine (R01078, EC 2.8.1.6). Catalysed by biotin synthase: bioB (AHALO_2578).

Molybdenum cofactor biosynthesis, GTP => molybdenum cofactor (module M00880, complete in this genome):
(1) GTP <=> (8S)-3',8-Cyclo-7,8-dihydroguanosine 5'-triphosphate. GTP + S-Adenosyl-L-methionine + Reduced acceptor <=> (8S)-3',8-Cyclo-7,8-dihydroguanosine 5'-triphosphate + 5'-Deoxyadenosine + L-Methionine + Acceptor (R09394, EC 4.1.99.22). Catalysed by GTP 3',8-cyclase: moaA (AHALO_0429).
(2) (8S)-3',8-Cyclo-7,8-dihydroguanosine 5'-triphosphate <=> Precursor Z. (8S)-3',8-Cyclo-7,8-dihydroguanosine 5'-triphosphate + H2O <=> Precursor Z + Diphosphate (R11372, EC 4.6.1.17). Catalysed by cyclic pyranopterin monophosphate synthase: moaC (AHALO_2654).
(3) Precursor Z <=> Molybdopterin. Precursor Z + 2 Thiocarboxy-[sulfur-carrier protein] <=> Molybdopterin + 2 Sulfur-carrier protein (R09395, EC 2.8.1.12). Catalysed by molybdopterin synthase catalytic subunit: moaE (AHALO_2237).
(4) Molybdopterin <=> Adenylated molybdopterin. ATP + Molybdopterin <=> Diphosphate + Adenylated molybdopterin (R09726, EC 2.7.7.75). Catalysed by molybdopterin adenylyltransferase: mogA (AHALO_1202).
(5) Adenylated molybdopterin <=> Molybdoenzyme molybdenum cofactor. Adenylated molybdopterin + Molybdate <=> Molybdoenzyme molybdenum cofactor + AMP + H2O (R09735, EC 2.10.1.1). Catalysed by molybdopterin molybdotransferase: moeA1 (AHALO_0335), moeA2 (AHALO_1009), moeA3 (AHALO_1464).

Menaquinone biosynthesis, modified futalosine pathway (module M00931, complete in this genome):
(1) Chorismate <=> 3-[(1-Carboxyvinyl)oxy]benzoate. Chorismate <=> 3-[(1-Carboxyvinyl)oxy]benzoate + H2O (R10666, EC 4.2.1.151). Catalysed by chorismate dehydratase: mqnA2 (AHALO_2239).
(2) 3-[(1-Carboxyvinyl)oxy]benzoate <=> 6-Amino-6-deoxyfutalosine. S-Adenosyl-L-methionine + 3-[(1-Carboxyvinyl)oxy]benzoate + H2O <=> 6-Amino-6-deoxyfutalosine + L-Methionine + HCO3- (R10667, EC 2.5.1.120). Catalysed by aminodeoxyfutalosine synthase: AHALO_2376.
(3) 6-Amino-6-deoxyfutalosine <=> Dehypoxanthine futalosine. 6-Amino-6-deoxyfutalosine + H2O <=> Dehypoxanthine futalosine + Adenine (R10668, EC 3.2.2.30). Catalysed by adenosylhomocysteine/aminodeoxyfutalosine nucleosidase: pfs (AHALO_1957).
(4) Dehypoxanthine futalosine <=> Cyclic dehypoxanthine futalosine. Dehypoxanthine futalosine + S-Adenosyl-L-methionine <=> Cyclic dehypoxanthine futalosine + 5'-Deoxyadenosine + L-Methionine (R08588, EC 1.21.98.1). Catalysed by cyclic dehypoxanthinyl futalosine synthase: mqnC (AHALO_1385).
(5) Cyclic dehypoxanthine futalosine <=> 1,4-Dihydroxy-6-naphthoate. Cyclic dehypoxanthine futalosine <=> 1,4-Dihydroxy-6-naphthoate + Glycerone (R08589, EC 4.1.99.29). Catalysed by 5,8-dihydroxy-2-naphthoate synthase: mqnD (AHALO_2582).

Adenine ribonucleotide biosynthesis, IMP => ADP,ATP (module M00049, complete in this genome):
(1) IMP <=> N6-(1,2-Dicarboxyethyl)-AMP. GTP + IMP + L-Aspartate <=> GDP + Orthophosphate + N6-(1,2-Dicarboxyethyl)-AMP (R01135, EC 6.3.4.4). Catalysed by adenylosuccinate synthase: purA (AHALO_0148).
(2) N6-(1,2-Dicarboxyethyl)-AMP <=> AMP. N6-(1,2-Dicarboxyethyl)-AMP <=> Fumarate + AMP (R01083, EC 4.3.2.2). Catalysed by adenylosuccinate lyase: purB.
(3) AMP <=> ADP. ATP + AMP <=> 2 ADP (R00127, EC 2.7.4.3). Catalysed by adenylate kinase: adk (AHALO_0896).
(4) ADP <=> ATP. ATP + NDP <=> ADP + Nucleoside triphosphate (R00331, EC 2.7.4.6). Catalysed by nucleoside-diphosphate kinase: ndk.

CMP-KDO biosynthesis, ribulose-5P => CMP-KDO (module M00063, complete in this genome):
(1) D-Ribulose 5-phosphate <=> D-Arabinose 5-phosphate. D-Arabinose 5-phosphate <=> D-Ribulose 5-phosphate (R01530, EC 5.3.1.13). Catalysed by arabinose-5-phosphate isomerase: kpsF (AHALO_0051).
(2) D-Arabinose 5-phosphate <=> 3-Deoxy-D-manno-octulosonate 8-phosphate. 3-Deoxy-D-manno-octulosonate 8-phosphate + Orthophosphate <=> Phosphoenolpyruvate + D-Arabinose 5-phosphate + H2O (R03254, EC 2.5.1.55). Catalysed by 2-dehydro-3-deoxyphosphooctonate aldolase (KDO 8-P synthase): kdsA (AHALO_1933).
(3) 3-Deoxy-D-manno-octulosonate 8-phosphate <=> 3-Deoxy-D-manno-octulosonate. 3-Deoxy-D-manno-octulosonate 8-phosphate + H2O <=> 3-Deoxy-D-manno-octulosonate + Orthophosphate (R03350, EC 3.1.3.45). Catalysed by 3-deoxy-D-manno-octulosonate 8-phosphate phosphatase (KDO 8-P phosphatase): kdsC (AHALO_1624).
(4) 3-Deoxy-D-manno-octulosonate <=> CMP-3-deoxy-D-manno-octulosonate. CTP + 3-Deoxy-D-manno-octulosonate <=> Diphosphate + CMP-3-deoxy-D-manno-octulosonate (R03351, EC 2.7.7.38). Catalysed by 3-deoxy-manno-octulosonate cytidylyltransferase (CMP-KDO synthetase): kdsB (AHALO_1316).

Assimilatory sulfate reduction, sulfate => H2S (module M00176, complete in this genome):
(1) Sulfate <=> Adenylyl sulfate. ATP + Sulfate <=> Diphosphate + Adenylyl sulfate (R00529, EC 2.7.7.4). Catalysed by sulfate adenylyltransferase subunit 1: cysN1 (AHALO_0818), cysN2 (AHALO_2694); sulfate adenylyltransferase subunit 2: cysD1 (AHALO_0817), cysD2 (AHALO_2693); sulfate adenylyltransferase: AHALO_2563.
(2) Adenylyl sulfate <=> 3'-Phosphoadenylyl sulfate. ATP + Adenylyl sulfate <=> ADP + 3'-Phosphoadenylyl sulfate (R00509, EC 2.7.1.25). Catalysed by adenylylsulfate kinase: AHALO_0819, cysC (AHALO_0820).
(3) 3'-Phosphoadenylyl sulfate <=> Sulfite. Thioredoxin + 3'-Phosphoadenylyl sulfate <=> Thioredoxin disulfide + Sulfite + Adenosine 3',5'-bisphosphate (R02021, EC 1.8.4.8). Catalysed by phosphoadenosine phosphosulfate reductase: cysH (AHALO_2692).
(4) Sulfite <=> Hydrogen sulfide. Hydrogen sulfide + 6 Oxidized ferredoxin + 3 H2O <=> Sulfite + 6 Reduced ferredoxin + 6 H+ (R00859, EC 1.8.7.1). Catalysed by sulfite reductase (ferredoxin): nirA (AHALO_2301), cysI (AHALO_2695).

Leucine biosynthesis, 2-oxoisovalerate => 2-oxoisocaproate (module M00432, complete in this genome):
(1) 3-Methyl-2-oxobutanoic acid + Acetyl-CoA <=> alpha-Isopropylmalate. alpha-Isopropylmalate + CoA <=> Acetyl-CoA + 3-Methyl-2-oxobutanoic acid + H2O (R01213, EC 2.3.3.13). Catalysed by 2-isopropylmalate synthase: leuA (AHALO_0539).
(2) alpha-Isopropylmalate => (2R,3S)-3-Isopropylmalate. alpha-Isopropylmalate <=> 2-Isopropylmaleate + H2O (R03968, EC 4.2.1.33). Catalysed by 3-isopropylmalate/(R)-2-methylmalate dehydratase large subunit: leuC (AHALO_0196); 3-isopropylmalate/(R)-2-methylmalate dehydratase small subunit: leuD (AHALO_1147). Then: (2R,3S)-3-Isopropylmalate <=> 2-Isopropylmaleate + H2O (R04001, EC 4.2.1.33). Catalysed by 3-isopropylmalate/(R)-2-methylmalate dehydratase large subunit: leuC; 3-isopropylmalate/(R)-2-methylmalate dehydratase small subunit: leuD.
(3) (2R,3S)-3-Isopropylmalate <=> 4-Methyl-2-oxopentanoate. (2R,3S)-3-Isopropylmalate + NAD+ <=> (2S)-2-Isopropyl-3-oxosuccinate + NADH + H+ (R04426, EC 1.1.1.85). Catalysed by 3-isopropylmalate dehydrogenase: leuB (AHALO_1148). Then: 4-Methyl-2-oxopentanoate + CO2 <=> (2S)-2-Isopropyl-3-oxosuccinate (R01652). Non-enzymatic.

Fatty acid biosynthesis, initiation (module M00082, complete in this genome):
(1) Acetyl-CoA <=> Malonyl-CoA. ATP + Acetyl-CoA + HCO3- <=> ADP + Orthophosphate + Malonyl-CoA (R00742, EC 6.4.1.2). Catalysed by acetyl-CoA carboxylase, biotin carboxylase subunit: accC (AHALO_0068); acetyl-CoA carboxylase carboxyl transferase subunit alpha: accA (AHALO_0327); acetyl-CoA carboxylase carboxyl transferase subunit beta: accD (AHALO_0526); acetyl-CoA carboxylase biotin carboxyl carrier protein: accB (AHALO_0069).
(2) Malonyl-CoA <=> Malonyl-[acyl-carrier protein]. Malonyl-CoA + Acyl-carrier protein <=> CoA + Malonyl-[acyl-carrier protein] (R01626, EC 2.3.1.39). Catalysed by [acyl-carrier-protein] S-malonyltransferase: fabD (AHALO_1958).
(3) From the substrate of step 1: Acetyl-CoA <=> Acetyl-[acyl-carrier protein]. Reaction R01624. No gene is listed for this step.
(4) Acetyl-[acyl-carrier protein] + Malonyl-[acyl-carrier protein] <=> Acetoacetyl-[acp]. Reaction R04355 (fabF), as in step 1 of module M00083.
Alternative to steps 3-4: Acetyl-CoA + Malonyl-[acyl-carrier protein] <=> Acetoacetyl-[acp]. Acetyl-CoA + Malonyl-[acyl-carrier protein] <=> Acetoacetyl-[acp] + CoA + CO2 (R10707, EC 2.3.1.180). Catalysed by 3-oxoacyl-[acyl-carrier-protein] synthase III: fabH (AHALO_2349).

Pyruvate oxidation, pyruvate => acetyl-CoA (module M00307, complete in this genome):
(1) Pyruvate + Thiamin diphosphate => 2-(alpha-Hydroxyethyl)thiamine diphosphate. Pyruvate + Thiamin diphosphate <=> 2-(alpha-Hydroxyethyl)thiamine diphosphate + CO2 (R00014, EC 1.2.4.1, 2.2.1.6). Catalysed by pyruvate dehydrogenase E1 component: aceE (AHALO_1735); acetolactate synthase I/II/III large subunit: ilvI, als; acetolactate synthase I/III small subunit: ilvH.
(2) 2-(alpha-Hydroxyethyl)thiamine diphosphate + Enzyme N6-(lipoyl)lysine <=> [Dihydrolipoyllysine-residue acetyltransferase] S-acetyldihydrolipoyllysine + Thiamin diphosphate (R03270, EC 1.2.4.1). Catalysed by pyruvate dehydrogenase E1 component: aceE.
(3) [Dihydrolipoyllysine-residue acetyltransferase] S-acetyldihydrolipoyllysine => Acetyl-CoA + Enzyme N6-(dihydrolipoyl)lysine. Acetyl-CoA + Enzyme N6-(dihydrolipoyl)lysine <=> CoA + [Dihydrolipoyllysine-residue acetyltransferase] S-acetyldihydrolipoyllysine (R02569, EC 2.3.1.12). Catalysed by pyruvate dehydrogenase E2 component (dihydrolipoyllysine-residue acetyltransferase): aceF (AHALO_1734).
Alternative to steps 1-3: Pyruvate <=> Acetyl-CoA. Pyruvate + CoA + NAD+ <=> Acetyl-CoA + CO2 + NADH + H+ (R00209, EC 1.2.1.104). Catalysed by pyruvate dehydrogenase E1 component: aceE; dihydrolipoyl dehydrogenase: lpdA (AHALO_1733); pyruvate dehydrogenase E2 component (dihydrolipoyllysine-residue acetyltransferase): aceF. Alternatively: 2 Reduced ferredoxin + Acetyl-CoA + CO2 + 2 H+ <=> 2 Oxidized ferredoxin + Pyruvate + CoA (R01196, EC 1.2.7.1, 1.2.7.11). Catalysed by 2-oxoglutarate/2-oxoacid ferredoxin oxidoreductase subunit alpha: oorA (AHALO_1792); 2-oxoglutarate/2-oxoacid ferredoxin oxidoreductase subunit beta: oorB (AHALO_1793); pyruvate-ferredoxin/flavodoxin oxidoreductase: por (AHALO_0171). Alternatively: Pyruvate + CoA + Oxidized flavodoxin <=> Acetyl-CoA + CO2 + Reduced flavodoxin (R10866, EC 1.2.8.1). Catalysed by pyruvate-ferredoxin/flavodoxin oxidoreductase: por.
(4) Enzyme N6-(dihydrolipoyl)lysine <=> Enzyme N6-(lipoyl)lysine. Enzyme N6-(dihydrolipoyl)lysine + NAD+ <=> Enzyme N6-(lipoyl)lysine + NADH + H+ (R07618, EC 1.8.1.4). Catalysed by dihydrolipoyl dehydrogenase: lpdA.

Proline biosynthesis, glutamate => proline (module M00015, complete in this genome):
(1) L-Glutamate <=> L-Glutamyl 5-phosphate. ATP + L-Glutamate <=> ADP + L-Glutamyl 5-phosphate (R00239, EC 2.7.2.11). Catalysed by glutamate 5-kinase: proB (AHALO_1979).
(2) L-Glutamyl 5-phosphate <=> L-Glutamate 5-semialdehyde. L-Glutamate 5-semialdehyde + Orthophosphate + NADP+ <=> L-Glutamyl 5-phosphate + NADPH + H+ (R03313, EC 1.2.1.41). Catalysed by glutamate-5-semialdehyde dehydrogenase: proA (AHALO_0039).
(3) L-Glutamate 5-semialdehyde <=> (S)-1-Pyrroline-5-carboxylate. L-Glutamate 5-semialdehyde <=> (S)-1-Pyrroline-5-carboxylate + H2O (R03314). Non-enzymatic.
(4) (S)-1-Pyrroline-5-carboxylate <=> L-Proline. L-Proline + NADP+ <=> (S)-1-Pyrroline-5-carboxylate + NADPH + H+ (R01251, EC 1.5.1.2). Catalysed by pyrroline-5-carboxylate reductase: proC (AHALO_0666).
